Path2Models BMID000000141340: Sulfur metabolism
Organism: Corynebacterium glutamicum (strain R)
12 reactions and 11 genes.
The model assigns no subsystems; reactions are grouped by the KEGG pathway of their KEGG reaction, so a group may be only a fragment of its pathway. Arrows are two-way because the pipeline did not curate directions.

reaction | equation | compartment | EC | gene rule | PMID
MNXR30965_i: O3-acetyl-L-serine:hydrogen-sulfide 2-amino-2-carboxyethyltransferase | acetate + L-cysteine zwitterion <=> O-acetyl-L-serine zwitterion + hydrogen sulfide | intracellular | 2.5.1.47, 2.5.1.49, 2.5.1.65, 4.2.99.8 | cgR_2018 or cgR_2465 | -
MNXR4808_i: acetyl-CoA:L-serine O-acetyltransferase | CoA + O-acetyl-L-serine zwitterion <=> acetyl-CoA(4-) + L-serine | intracellular | 2.3.1.30 | cgR_2466 | -
MNXR32404_i: O4-succinyl-L-homoserine:hydrogen sulfide S-(3-amino-3-carboxypropyl)transferase | O-succinyl-L-homoserinate(1-) + hydrogen sulfide <=> homocysteine zwitterion + succinate(2-) | intracellular | 2.5.1.-, 2.5.1.48, 4.2.99.9 | cgR_2348 | -
MNXR56739_i: Hydrogen-sulfide:ferredoxin oxidoreductase | 8 H(+) + 3 reduced ferredoxin + HSO(3)(-) <=> 3 oxidized ferredoxin + 3 H2O + hydrogen sulfide | intracellular | 1.8.7.1 | cgR_2703 | -
MNXR32737_i: hydrogen-sulfide:NADP+ oxidoreductase | 3 H2O + 3 NADP(+) + hydrogen sulfide <=> 3 H(+) + 3 NADPH + HSO(3)(-) | intracellular | 1.8.1.2, 1.8.2.2 | cgR_2703 | -
MNXR4102_i: adenosine 3',5'-bisphosphate,sulfite:oxidized-thioredoxin oxidoreductase (3'-phosphoadenosine-5'-phosphosulfate -forming) | H(+) + thioredoxin disulfide + adenosine 3',5'-bisphosphate + HSO(3)(-) <=> thioredoxin + 3'-phosphoadenosine-5'-phosphosulfate | intracellular | 1.8.4.8 | cgR_2702 | -
MNXR966_i: 3'-Phospho-5'-adenylyl sulfate 3'-phosphohydrolase | H2O + 3'-phosphoadenosine-5'-phosphosulfate <=> adenosine 5'-phosphosulfate + phosphate | intracellular | 3.1.3.7 | cgR_0960 | -
MNXR4764_i: ATP:sulfate adenylyltransferase | H(+) + ATP + sulfate <=> diphosphate(3-) + adenosine 5'-phosphosulfate | intracellular | 2.7.7.4 | cgR_2700 or cgR_2701 or MetaCyc_GJBE_2828_MONOMER | -
MNXR513_i: ATP:adenylylsulfate 3'-phosphotransferase | H(+) + 3'-phosphoadenosine-5'-phosphosulfate + ADP <=> adenosine 5'-phosphosulfate + ATP | intracellular | 2.7.1.25 | cgR_0960 or MetaCyc_GJBE_2827_MONOMER | -
MNXR4859_i: ADP:sulfate adenylyltransferase | H(+) + sulfate + ADP <=> adenosine 5'-phosphosulfate + phosphate | intracellular | 2.7.7.5 | cgR_2700 or cgR_2701 | -
MNXR5457_i: Adenylylsulfate sulfohydrolase | H2O + adenosine 5'-phosphosulfate <=> 2 H(+) + AMP + sulfate | intracellular | 3.6.2.1 | cgR_2700 or cgR_2701 | -
MNXR56720_i: hydrogen-sulfide:acceptor oxidoreductase | 3 H2O + hydrogen sulfide + an oxidized electron acceptor <=> 6 H(+) + AH2 + HSO(3)(-) | intracellular | 1.8.99.1 | cgR_2703 | -

Genes: cgR_2700, cgR_2701, MetaCyc_GJBE_2828_MONOMER, cgR_2348, cgR_2018, cgR_2465, cgR_2466, cgR_0960, cgR_2703, cgR_2702, MetaCyc_GJBE_2827_MONOMER